A KEGG organism pathway
Organism: Paenibacillus sp. JNUCC32 (Prokaryotes > Bacteria > Bacilli > Paenibacillus)
The steps and any description are KEGG's general ones. This genome's genes are matched to them by orthology.
Only part of this genome's gene assignments is listed here.

Interactions and regulation (reference wiring, genes placed by orthology):
* Key: -> activation, -| inhibition, => induced expression, =| repressed expression, --- binding, -+- dissociation, ..> indirect effect, -/- lost interaction, ... state change.
* JNUCC32_24500 [spo0F] -> spo0A (phosphorylation)

Genes:
* trpE (JNUCC32_14325): anthranilate synthase component I [K01657; EC 4.1.3.27]
* JNUCC32_23740: long-chain fatty acid--CoA ligase [K01897; EC 6.2.1.3]
* JNUCC32_06215: ABC transporter ATP-binding protein [K02031]
* JNUCC32_09000: ABC transporter ATP-binding protein [K02031]
* JNUCC32_18620: ABC transporter ATP-binding protein [K02031]
* JNUCC32_24500: response regulator [K02490]
* secA (JNUCC32_27495): preprotein translocase subunit SecA [K03070; EC 7.4.2.8]
* secE (JNUCC32_28000): preprotein translocase subunit SecE [K03073]
* secG (JNUCC32_23730): preprotein translocase subunit SecG [K03075]
* secY (JNUCC32_28180): preprotein translocase subunit SecY [K03076]
* ffh (JNUCC32_04760): signal recognition particle subunit SRP54 [K03106; EC 3.6.5.4]
* ftsY (JNUCC32_04720): fused signal recognition particle receptor [K03110]
* yajC (JNUCC32_17540): preprotein translocase subunit YajC [K03210]
* yidC (JNUCC32_25135): YidC/Oxa1 family membrane protein insertase [K03217]
* hfq (JNUCC32_13620): host factor-I protein [K03666]
* spo0A (JNUCC32_14785): two-component system, response regulator, stage 0 sporulation protein A [K07699]
* JNUCC32_16350: ATP-binding cassette domain-containing protein [K10823]
* JNUCC32_15150: Crp/Fnr family transcriptional regulator [K10914]
* ribD (JNUCC32_14610): diaminohydroxyphosphoribosylaminopyrimidine deaminase / 5-amino-6-(5-phosphoribosylamino)uracil reductase [K11752; EC 3.5.4.26, 1.1.1.193]
* JNUCC32_08555: HAMP domain-containing histidine kinase [K20487; EC 2.7.13.3]

This pathway is Quorum sensing - Paenibacillus sp. JNUCC32.
KEGG pathway pajn02024
Class: Cellular Processes > Cellular community - prokaryotes
